De Novo Triacylglycerol Biosynthesis TG(20:0/20:3(5Z,8Z,11Z)/20:3(5Z,8Z,11Z)) (SMP0067482, PW068492)

Organism: Mus musculus
Category: Metabolic

Summary
A triglyceride (TG, triacylglycerol, TAG, or triacylglyceride) is an ester derived from glycerol and three fatty acids. Triglycerides are the main constituents of body fat in humans and other animals, as well as vegetable fat. They are also present in the blood to enable the bidirectional transference of adipose fat and blood glucose from the liver, and are a major component of human skin oils (Wikipedia). De novo biosynthesis of triglycerides is also known as the phosphatidic acid pathway, and it is mainly associated with the liver and adipose tissue. All membrane-localized enzymes are coloured dark green in the image. First, dihydroxyacetone phosphate (or glycerone phosphate) from glycolysis is used by the cytosolic enzyme glycerol-3-phosphate dehydrogenase [NAD(+)] to synthesize sn-glycerol 3-phosphate. Second, the mitochondrial outer membrane enzyme glycerol-3-phosphate acyltransferase esterifies an acyl-group to the sn-1 position of sn-glycerol 3-phosphate to form 1-acyl-sn-glycerol 3-phosphate (lysophosphatidic acid or LPA). The next three steps are localized to the endoplasmic reticulum membrane. The enzyme 1-acyl-sn-glycerol-3-phosphate acyltransferase converts LPA into phosphatidic acid (1,2-diacyl-sn-glycerol 3-phosphate) by esterifying an acyl-group to the sn-2 position of the glycerol backbone. Next, magnesium-dependent phosphatidate phosphatase catalyzes the conversion of phosphatidic acid into diacylglycerol. Last, the enzyme diacylglycerol O-acyltransferase synthesizes triacylglycerol from diacylglycerol and a fatty acyl-CoA.

Reactions
1. NADH + Dihydroxyacetone phosphate + Hydrogen Ion => NAD + Glycerol 3-phosphate; catalysed by Glycerol-3-phosphate dehydrogenase [NAD(+)], cytoplasmic (Gpd1)
2. Eicosanoyl-CoA + Glycerol 3-phosphate => Coenzyme A + LPA(20:0/0:0); catalysed by Glycerol-3-phosphate acyltransferase 1, mitochondrial (Gpam)
3. Transport: LPA(20:0/0:0) [Mitochondrial Outer Membrane] => LPA(20:0/0:0) [Endoplasmic Reticulum Membrane]
4. LPA(20:0/0:0) + Meadoyl-CoA => Coenzyme A + PA(20:0/20:3(5Z,8Z,11Z)); catalysed by 1-acyl-sn-glycerol-3-phosphate acyltransferase beta (Agpat2)
5. PA(20:0/20:3(5Z,8Z,11Z)) + Water => DG(20:0/20:3(5Z,8Z,11Z)/0:0) + Phosphate; catalysed by Phosphatidate phosphatase LPIN1 (Lpin1)
6. DG(20:0/20:3(5Z,8Z,11Z)/0:0) + Meadoyl-CoA => Coenzyme A + TG(20:0/20:3(5Z,8Z,11Z)/20:3(5Z,8Z,11Z)); catalysed by Diacylglycerol O-acyltransferase 1 (Dgat1)

Linked pathways
Glycolysis via Dihydroxyacetone phosphate

Proteins
Diacylglycerol O-acyltransferase 1 (Dgat1, Q9Z2A7); Glycerol-3-phosphate acyltransferase 1, mitochondrial (Gpam, Q61586); Phosphatidate phosphatase LPIN1 (Lpin1, Q91ZP3); 1-acyl-sn-glycerol-3-phosphate acyltransferase beta (Agpat2, Q8K3K7); Glycerol-3-phosphate dehydrogenase [NAD(+)], cytoplasmic (Gpd1, P13707)

Metabolites
Coenzyme A; DG(20:0/20:3(5Z,8Z,11Z)/0:0); Dihydroxyacetone phosphate; Eicosanoyl-CoA; Glycerol 3-phosphate; Hydrogen Ion; LPA(20:0/0:0); Meadoyl-CoA; NAD; NADH; PA(20:0/20:3(5Z,8Z,11Z)); Phosphate; TG(20:0/20:3(5Z,8Z,11Z)/20:3(5Z,8Z,11Z)); Water